One subsystem of NT5046 (franciscozorrilla/melanie_screen_GEMs), a genome-scale metabolic model of an organism or community that the file does not name: 4 reactions and 2 genes.
The model file names no subsystems; reactions are grouped by the subsystem or pathway that their identifiers have in BiGG, VMH, KEGG or MetaCyc, so a group may be only a fragment of its pathway.

1. 4-hydroxybenzoate--coenzyme A ligase, EC 6.2.1.27
   4-Hydroxybenzoate + ATP + Coenzyme A => AMP + Diphosphate + 4 hydroxybenoyl CoA  (cytosol)

2. 4-hydroxybenzoylCoA reducatse
   6 H+ + 4 hydroxybenoyl CoA + Ferredoxin (reduced form 4:2) => H2O + Benzoyl-CoA + Ferredoxin (oxidized form 4:2)  (cytosol)
   Genes: NZ_CP027002_1_3026 and NZ_CP027002_1_3319

3. Benzoylsuccinyl-CoA thiolase
   Coenzyme A + 4 H+ + O-Succinylbenzoyl-CoA <=> Succinyl-CoA + Benzoyl-CoA  (cytosol)

4. Succinyl:benzoate CoA transferase
   4 H+ + Succinyl-CoA + Benzoate <=> Succinate + Benzoyl-CoA  (cytosol)

Genes: NZ_CP027002_1_3026, NZ_CP027002_1_3319

Subsystem: Aromatic Compound degradation